One subsystem of 1496.5997.PATRIC.KEGGprot.bhi (csbl/cdifficile_diet_interactions), a genome-scale metabolic model of an organism or community that the file does not name: 4 reactions and 4 genes.
The model file names no subsystems; reactions are grouped by the subsystem or pathway that their identifiers have in BiGG, VMH, KEGG or MetaCyc, so a group may be only a fragment of its pathway.
Gene identifiers with a prefix, such as tli:Tlie_1391, appear to be sequence matches in KEGG and can belong to other species.

- L-Lysine <-> L-beta-Lysine in the cytosol. L-Lysine 2,3-aminomutase (EC 5.4.3.2), encoded by tli:Tlie_1391.
- Butyryl-CoA + Acetoacetate <-> Acetoacetyl-CoA + Butyrate in the cytosol. Butanoyl-CoA:acetoacetate CoA-transferase (EC 2.8.3.9), encoded by cdc:CD196_2518 or cdf:CD630_26780.
- 2,5-Diaminohexanoate + H2O + NAD <-> 2-Amino-5-oxohexanoate + NADH + NH3 + H+ in the cytosol. 2,5-Diaminohexanoate:NAD+ oxidoreductase (deaminating) (EC 1.4.1.12), encoded by cdf:CD630_04420.
- H2O + NADP + 2,5-Diaminohexanoate <-> NADPH + NH3 + H+ + 2-Amino-5-oxohexanoate in the cytosol. 2,5-Diaminohexanoate:NADP+ oxidoreductase (deaminating) (EC 1.4.1.12), encoded by cdf:CD630_04420.

Genes: tli:Tlie_1391, cdc:CD196_2518, cdf:CD630_26780, cdf:CD630_04420

Subsystem: Lysine degradation